filtered-Reactions.tbl (DriesClose/Validation-PaRMMoSaHN): NAD/NADP-NADH/NADPH cytosolic interconversion (yeast)
Organism: an organism or community that the file does not name
4 reactions and 2 genes.

1. ATP:NADH 2'-phosphotransferase (rxn00078_c0), EC 2.7.1.86, 2.7.1.96
   ATP + NADH => H+ + ADP + NADPH  (cytosol)
   Genes: NOEMGP_16130

2. D-glucose-6-phosphate:NADP+ 1-oxidoreductase (rxn00604_c0), EC 1.1.1.49
   NADP + D-glucose-6-phosphate <=> H+ + NADPH + 6-phospho-D-glucono-1-5-lactone  (cytosol)
   Genes: NOEMGP_11825

3. beta-D-Glucose-6-phosphate:NADP+ 1-oxoreductase (rxn01975_c0), EC 1.1.1.49
   NADP + beta-D-Glucose 6-phosphate <=> H+ + NADPH + 6-phospho-D-glucono-1-5-lactone  (cytosol)
   Genes: NOEMGP_11825

4. D-glucose-6-phosphate:NADP+ 1-oxidoreductase (rxn15072_c0), EC 1.1.1.49
   NADP + 6-O-phosphonato-alpha-D-glucopyranose <=> H+ + NADPH + 6-phospho-D-glucono-1-5-lactone  (cytosol)
   Genes: NOEMGP_11825